One subsystem of iHN637 (SBRG/bigg_models_data), a genome-scale metabolic model of an organism or community that the file does not name: 3 reactions and 4 genes.

- 2-Deoxy-D-ribose 5-phosphate => Acetaldehyde + Glyceraldehyde 3-phosphate in the cytosol. deoxyribose-phosphate aldolase (EC 4.1.2.4), encoded by CLJU_c18130.
- 2-Dehydro-3-deoxy-D-gluconate 6-phosphate => Glyceraldehyde 3-phosphate + Pyruvate in the cytosol. 2-dehydro-3-deoxy-phosphogluconate aldolase (EC 4.1.2.14, 4.1.2.55), encoded by CLJU_c11630 or CLJU_c13610.
- ATP + D-Gluconate => 6-Phospho-D-gluconate + ADP + H+ in the cytosol. gluconokinase (EC 2.7.1.12), encoded by CLJU_c11610.

Subsystem: Pentose phosphate pathway